Path2Models BMID000000142432: Riboflavin metabolism
Organism: Mycobacterium intracellulare (strain ATCC 13950 / DSM 43223 / JCM 6384 / NCTC 13025 / 3600)
10 reactions and 6 genes.
The model assigns no subsystems; reactions are grouped by the KEGG pathway of their KEGG reaction, so a group may be only a fragment of its pathway. Arrows are two-way because the pipeline did not curate directions.

- H(+) + ATP + flavin mononucleotide <-> diphosphate(3-) + FAD in the intracellular. ATP:FMN adenylyltransferase (EC 2.7.7.2), encoded by OCU_RS42020.
- 3 H2O + GTP <-> 2 H(+) + diphosphate(3-) + formate + 2,5-diamino-4-hydroxy-6-(5-phosphonatoribosylamino)pyrimidine(3-) in the intracellular. GTP 7,8-8,9-dihydrolase (diphosphate-forming) (EC 3.5.4.25), encoded by OCU_RS40530.
- H(+) + H2O + 2,5-diamino-4-hydroxy-6-(5-phosphonatoribosylamino)pyrimidine(3-) <-> NH4(+) + 5-amino-6-(5-phospho-D-ribosylamino)uracil in the intracellular. 2,5-Diamino-6-hydroxy-4-(5-phosphoribosylamino)-pyrimidine 2-aminohydrolase (EC 3.5.4.26), encoded by ribD.
- H(+) + 5-amino-6-(5-phospho-D-ribosylamino)uracil + NADPH <-> 5-amino-6-(5-phospho-D-ribitylamino)uracil + NADP(+) in the intracellular. 5-amino-6-(5-phosphoribitylamino)uracil:NADP+ 1'-oxidoreductase (EC 1.1.1.193), encoded by ribD.
- H(+) + 1-deoxy-L-glycero-tetrulose 4-phosphate + formate <-> D-ribulose 5-phosphate(2-) in the intracellular. D-ribulose 5-phosphate formate-lyase (L-3,4-dihydroxybutan-2-one 4-phosphate-forming) (EC 4.1.99.12), encoded by OCU_RS40530.
- H(+) + flavin mononucleotide + ADP <-> riboflavin + ATP in the intracellular. ATP:riboflavin 5'-phosphotransferase (EC 2.7.1.26), encoded by OCU_RS42020.
- H(+) + riboflavin + 5-amino-6-(D-ribitylamino)uracil <-> H(+) + 2 6,7-dimethyl-8-(1-D-ribityl)lumazine in the intracellular. 6,7-Dimethyl-8-(1-D-ribityl)lumazine:6,7-dimethyl-8-(1-D-ribityl)lumazine 2,3-butanediyltransferase (EC 2.5.1.9), encoded by OCU_RS40535.
- H(+) + 6,7-dimethyl-8-(1-D-ribityl)lumazine + 2 H2O + phosphate <-> H(+) + 1-deoxy-L-glycero-tetrulose 4-phosphate + 5-amino-6-(D-ribitylamino)uracil in the intracellular. 5-amino-6-(D-ribitylamino)uracil butanedionetransferase (EC 2.5.1.78, 2.5.1.9), encoded by ribH.
- H(+) + CDP + flavin mononucleotide <-> riboflavin + CTP(3-) in the intracellular. CTP:riboflavin 5'-phosphotransferase (EC 2.7.1.161), encoded by OCU_RS42020.
- 5,6-dimethylbenzimidazole + H2O + D-erythrose 4-phosphate(2-) <-> FMNH2 + dioxygen in the intracellular. R09083 (EC 1.14.99.40), encoded by bluB.

Genes: OCU_RS40530, OCU_RS42020, ribD, ribH, OCU_RS40535, bluB